Reactions with no subsystem in Bacillus cereus HuA3 9
Subsystem of AGORA2 Bacillus cereus HuA3 9, a genome-scale metabolic model of Bacillus cereus HuA3 9, version 2.01. It holds 24 reactions and 68 genes.

1. ATP synthase (four protons for one ATP), EC 3.6.3.14
   ADP [cytosol] + 4 H+ [extracellular space] + phosphate [cytosol] → ATP [cytosol] + H2O [cytosol] + 3 H+ [cytosol]
   Genes: IGA_RS24455 and IGA_RS24450 and unknown gene and IGA_RS24460 and (IGA_RS24430 or IGA_RS26620 or IGA_RS16900) and IGA_RS24465 and unknown gene and IGA_RS24470 and unknown gene

2. cytochrome oxidase bd (ubiquinol-8: 2 protons), EC 1.10.3.14
   2 H+ [cytosol] + 0.5 O2 [cytosol] + Ubiquinol-8 [cytosol] → H2O [cytosol] + 2 H+ [extracellular space] + Ubiquinone-8 [cytosol]
   Genes: 1053205.3.2645_19.peg or 1053205.3.2646_17.peg or 1053205.3.392_19.peg or 1053205.3.393_17.peg or 1053205.3.4302_19.peg or 1053205.3.4303_17.peg

3. menaquinol oxidase (7:2 protons), EC 1.10.3.12
   4 H+ [cytosol] + Menaquinol 7 [cytosol] + 0.5 O2 [cytosol] → H2O [cytosol] + 4 H+ [extracellular space] + Menaquinone 7 [cytosol]
   Genes: IGA_RS30840 and IGA_RS30850 and IGA_RS30855 and IGA_RS30845

4. Cytochrome-c reductase (menaquinol 7: 3 protons), EC 1.10.2.2
   2 Ferricytochrome c [cytosol] + H+ [cytosol] + Menaquinol 7 [cytosol] ⇌ 2 Ferrocytochrome C [cytosol] + 3 H+ [extracellular space] + Menaquinone 7 [cytosol]
   Genes: IGA_RS03760 and IGA_RS03765 and IGA_RS03755

5. cytochrome-c oxidase (2 protons), EC 1.9.3.1
   2 Ferrocytochrome C + 2 H+ + 0.5 O2 → 2 Ferricytochrome c + H2O  (cytosol)
   Genes: IGA_RS20955 or IGA_RS20970 or IGA_RS20960 or IGA_RS20965

6. cytochrome-c oxidase (H+/e- = 2), EC 1.9.3.1
   2 Ferrocytochrome C [cytosol] + 6 H+ [cytosol] + 0.5 O2 [cytosol] → 2 Ferricytochrome c [cytosol] + H2O [cytosol] + 4 H+ [extracellular space]
   Genes: IGA_RS20970 and IGA_RS20955 and IGA_RS20965 and IGA_RS20960

7. Fe2 NAD oxidoreductase
   2 Fe2+ + H+ + NAD+ ⇌ 2 Fe3+ + NADH  (cytosol)
   Genes: IGA_RS25630 or IGA_RS01525

8. bio1
   0.0079397 10-Formyltetrahydrofolate + 0.0079397 2-Demethylmenaquinone 8 + 0.0079397 5-Methyltetrahydrofolate + 0.0079397 acyl carrier protein + 0.0018061 Peptidoglycan polymer (n subunits) + 0.0079397 Adenosylcobalamin + 0.0018061 Anteisoheptadecanoyllipoteichoic acid (n=24), linked, unsubstituted + 0.0018061 Anteisoheptadecanoyllipoteichoic acid (n=24), linked, N-acetyl-D-glucosamine + 0.0018061 Anteisoheptadecanoyllipoteichoic acid (n=24), linked, D-alanine substituted + 0.0018061 Anteisoheptadecanoyllipoteichoic acid (n=24), linked, glucose substituted + 0.26756 L-alanine + 0.0079397 S-Adenosyl-L-methionine + 0.1934 L-arginine + 0.14833 L-asparagine + 0.14833 L-aspartate + 41.2914 ATP + 0.0079397 calcium(2+) + 0.0079397 Chloride + 0.0085871 cardiolipin (tetraoctadecanoyl, n-C18:0) + 0.0085871 cardiolipin (14-methyl-hexadecanoyl, anteiso-C17) + 0.0085871 cardiolipin (15-methyl-hexadecanoyl, iso-C17) + 0.0079397 CoA + 0.0079397 Co2+ + 0.026124 CTP + 0.0079397 Cu2+ + 0.056954 L-cysteine + 0.017202 dATP + 0.0096758 dCTP + 0.0096758 dGTP + DNA replication + 0.017202 dTTP + 0.0079397 FAD + 0.0079397 Fe2+ + 0.0079397 Fe3+ + 0.261 L-glutamine + 0.261 L-glutamate + 0.40933 Glycine + 0.0018061 glycerol teichoic acid (n=45), linked, unsubstituted + 0.0018061 glycerol teichoic acid (n=45), linked, D-ala substituted + 0.0018061 glycerol teichoic acid (n=45), linked, glucose substituted + 0.0079397 Reduced glutathione + 0.042403 GTP + 41.257 H+ + 0.081948 L-histidine + 0.0018061 Isoheptadecanoyllipoteichoic acid (n=24), linked, unsubstituted + 0.0018061 Isoheptadecanoyllipoteichoic acid (n=24), linked, N-acetyl-D-glucosamine + 0.0018061 Isoheptadecanoyllipoteichoic acid (n=24), linked, D-alanine substituted + 0.0018061 Isoheptadecanoyllipoteichoic acid (n=24), linked, glucose substituted + 0.27043 L-isoleucine + 0.0079397 potassium + 0.34746 L-leucine + 0.3237 L-lysine + 0.1135 L-methionine + 0.0079397 magnesium + 0.0079397 Mn2+ + 0.0079397 Menaquinone 8 + 0.0079397 NAD+ + 0.0079397 NADP+ + 0.0085871 phosphatidylethanolamine (dioctadecanoyl, n-C18:0) + 0.0085871 Phosphatidylethanolamine (14-methyl-hexadecanoyl, anteiso-C17) + 0.0085871 Phosphatidylethanolamine (15-methyl-hexadecanoyl, iso-C17) + 0.0085871 Phosphatidylglycerol (dioctadecanoyl, n-C18:0) + 0.0085871 Phosphatidylglycerol (14-methyl-hexadecanoyl, anteiso-C17) + 0.0085871 Phosphatidylglycerol (15-methyl-hexadecanoyl, iso-C17) + 0.17619 L-phenylalanine + 0.0079397 Protoheme + 0.16103 L-proline + Protein biosynthesis + 0.0079397 Putrescine + 0.0079397 Pyridoxal 5-phosphate + 0.0079397 Ubiquinone-8 + 0.0079397 Riboflavin + RNA transcription + 0.21675 L-serine + 0.0079397 Siroheme + 0.0079397 sulfate + 0.0079397 Spermidine + 0.0018061 Stearoyllipoteichoic acid (n=24), linked, unsubstituted + 0.0018061 Stearoyllipoteichoic acid (n=24), linked, N-acetyl-D-glucosamine + 0.0018061 Stearoyllipoteichoic acid (n=24), linked, D-alanine substituted + 0.0018061 Stearoyllipoteichoic acid (n=24), linked, glucose substituted + 0.0018061 minor teichoic acid (acetylgalactosamine glucose phosphate, n=30) + 0.001806 teichuronic acid (GlcA + GalNac, 45 repeating unit) + 0.0079397 5,6,7,8-Tetrahydrofolate + 0.0079397 Thiamine diphosphate + 0.18684 L-threonine + 0.054496 L-tryptophan + 0.11104 L-tyrosine + 0.0018061 Undecaprenyl diphosphate + 0.001806 UDP-D-glucuronate + 0.028225 UTP + 0.30772 L-valine + 0.0079397 Zinc → 0.0072242 Peptidoglycan polymer (n-1 subunits) + 41.257 ADP + 0.0079397 apoprotein + Produced biomass + 0.0079397 Cobinamide + 0.0079397 5,6-Dimethylbenzimidazole + 45.354 H2O + 41.2491 phosphate + 0.1849 Diphosphate  (cytosol)

9. flavin reductase (NAD), EC 1.5.1.36, 1.5.1.41
   H+ + NADH + Riboflavin → NAD+ + Reduced riboflavin  (cytosol)
   Genes: IGA_RS19695

10. frdo, EC 1.18.1.2
   Reduced ferredoxin + NADP+ → Oxidized ferredoxin + H+ + NADPH  (cytosol)
   Genes: WP_002145100.1

11. hydrogenase (ubiquinone-8: 2 protons), EC 1.12.99.6
   Hydrogen [cytosol] + 2 H+ [cytosol] + Ubiquinone-8 [cytosol] → 2 H+ [extracellular space] + Ubiquinol-8 [cytosol]
   Genes: unknown gene and (IGA_RS16750 or IGA_RS01885 or WP_002068341.1 or WP_016095936.1 or IGA_RS24885 or WP_002012335.1) and unknown genes

12. NADH dehydrogenase (ubiquinone-8 ), EC 1.6.5.3
   H+ + NADH + Ubiquinone-8 → NAD+ + Ubiquinol-8  (cytosol)
   Genes: IGA_RS05115 or WP_000215909.1 or WP_016096626.1 or IGA_RS26190 or WP_002067895.1 or WP_002014877.1 or IGA_RS25545 or IGA_RS26140

13. NADH dehydrogenase (ubiquinone-8 & 3.5 protons), EC 1.6.5.3
   4.5 H+ [cytosol] + NADH [cytosol] + Ubiquinone-8 [cytosol] → 3.5 H+ [extracellular space] + NAD+ [cytosol] + Ubiquinol-8 [cytosol]
   Genes: (IGA_RS01455 or WP_016094526.1) or (IGA_RS24540 and IGA_RS24545 and IGA_RS24515 and IGA_RS24520 and IGA_RS24490 and IGA_RS24510 and unknown gene and IGA_RS24525 and IGA_RS24535 and unknown gene and IGA_RS24495 and unknown gene and IGA_RS24530 and IGA_RS24505)

14. NADH dehydrogenase (demethylmenaquinone-8 & 2.8 protons), EC 1.6.5.3
   2-Demethylmenaquinone 8 [cytosol] + 3.8 H+ [cytosol] + NADH [cytosol] → 2-Demethylmenaquinol 8 [cytosol] + 2.8 H+ [extracellular space] + NAD+ [cytosol]
   Genes: WP_016094526.1 or IGA_RS01455

15. NADH dehydrogenase (demethylmenaquinone-8 & 0 protons), EC 1.6.5.3
   2-Demethylmenaquinone 8 + H+ + NADH → 2-Demethylmenaquinol 8 + NAD+  (cytosol)
   Genes: WP_016096626.1 or WP_000215909.1 or IGA_RS05115 or WP_002014877.1 or WP_002067895.1 or IGA_RS26190 or IGA_RS26140 or IGA_RS25545

16. Nitrate reductase (Ubiquinol-8), EC 1.7.99.4
   2 H+ [cytosol] + Nitrate [cytosol] + Ubiquinol-8 [cytosol] → H2O [cytosol] + 2 H+ [extracellular space] + Nitrite [cytosol] + Ubiquinone-8 [cytosol]
   Genes: 1053205.3.205_3.peg or 1053205.3.206_4.peg or 1053205.3.207_2.peg or 1053205.3.208_1.peg

17. nitrite Reductase (NADH), EC 1.7.1.15
   5 H+ + 3 NADH + Nitrite → 2 H2O + 3 NAD+ + Ammonium  (cytosol)
   Genes: 1053205.3.188_49.peg or 1053205.3.189_52.peg

18. Nitrite reductase (NADP), EC 1.7.1.4
   5 H+ + 3 NADPH + Nitrite → 2 H2O + 3 NADP+ + Ammonium  (cytosol)
   Genes: 1053205.3.188_49.peg or 1053205.3.189_52.peg

19. sn-glycerol 3-phosphate:quinone oxidoreductase
   Glycerol 3-phosphate + Chinone ⇌ Dihydroxyacetone phosphate + Hydroquinone  (cytosol)
   Genes: WP_016094452.1 or WP_016094610.1

20. Cytochrome oxidase, proton pump (Menaquinol), EC 1.10.3.12
   4 H+ [cytosol] + Menaquinol 8 [cytosol] + 0.5 O2 [cytosol] → H2O [cytosol] + 4 H+ [extracellular space] + Menaquinone 8 [cytosol]
   Genes: 1053205.3.3506_5.peg or 1053205.3.3507_6.peg or 1053205.3.3508_7.peg or 1053205.3.3509_8.peg

21. NADH dehydrogenase (menaquinone-8 & 0 protons), EC 1.6.5.3
   H+ + Menaquinone 8 + NADH → Menaquinol 8 + NAD+  (cytosol)
   Genes: IGA_RS26140 or IGA_RS25545 or WP_002014877.1 or IGA_RS26190 or WP_002067895.1 or WP_016096626.1 or WP_000215909.1 or IGA_RS05115

22. cytochrome oxidase bd (menaquinol-8: 2 protons), EC 1.10.3.12
   2 H+ [cytosol] + Menaquinol 8 [cytosol] + 0.5 O2 [cytosol] → H2O [cytosol] + 2 H+ [extracellular space] + Menaquinone 8 [cytosol]
   Genes: 1053205.3.2645_19.peg or 1053205.3.2646_17.peg or 1053205.3.392_19.peg or 1053205.3.393_17.peg or 1053205.3.4302_19.peg or 1053205.3.4303_17.peg

23. NADH dehydrogenase (menaquinone-8 & 2 protons), EC 1.6.5.3
   3 H+ [cytosol] + Menaquinone 8 [cytosol] + NADH [cytosol] → 2 H+ [extracellular space] + Menaquinol 8 [cytosol] + NAD+ [cytosol]
   Genes: WP_016094526.1 or IGA_RS01455

24. Nitrate reductase (Menaquinol-8), EC 1.7.99.4
   2 H+ [cytosol] + Menaquinol 8 [cytosol] + Nitrate [cytosol] → H2O [cytosol] + 2 H+ [extracellular space] + Menaquinone 8 [cytosol] + Nitrite [cytosol]
   Genes: 1053205.3.205_3.peg or 1053205.3.206_4.peg or 1053205.3.207_2.peg or 1053205.3.208_1.peg

Genes: IGA_RS24455, IGA_RS24450, IGA_RS24460, IGA_RS24430, IGA_RS26620, IGA_RS16900, IGA_RS24465, IGA_RS24470, IGA_RS20955, IGA_RS20970, IGA_RS20960, IGA_RS20965, IGA_RS03760, IGA_RS03765, IGA_RS03755, 1053205.3.3506_5.peg, 1053205.3.3507_6.peg, 1053205.3.3508_7.peg, 1053205.3.3509_8.peg, 1053205.3.2645_19.peg, 1053205.3.2646_17.peg, 1053205.3.392_19.peg, 1053205.3.393_17.peg, 1053205.3.4302_19.peg, 1053205.3.4303_17.peg, IGA_RS30840, IGA_RS30850, IGA_RS30855, IGA_RS30845, IGA_RS25630, IGA_RS01525, IGA_RS19695, WP_002145100.1, IGA_RS16750, IGA_RS01885, WP_002068341.1, WP_016095936.1, IGA_RS24885, WP_002012335.1, IGA_RS26140, IGA_RS25545, WP_002014877.1, IGA_RS26190, WP_002067895.1, WP_016096626.1, WP_000215909.1, IGA_RS05115, IGA_RS01455, WP_016094526.1, IGA_RS24540, IGA_RS24545, IGA_RS24515, IGA_RS24520, IGA_RS24490, IGA_RS24510, IGA_RS24525, IGA_RS24535, IGA_RS24495, IGA_RS24530, IGA_RS24505, 1053205.3.205_3.peg, 1053205.3.206_4.peg, 1053205.3.207_2.peg, 1053205.3.208_1.peg, 1053205.3.188_49.peg, 1053205.3.189_52.peg, WP_016094452.1, WP_016094610.1